One subsystem of 359787.11 (emmamglass/PATHGENN), a genome-scale metabolic model of Staphylococcus aureus subsp. aureus JH1: 4 reactions and 12 genes.
The model file names no subsystems; reactions are grouped by the subsystem or pathway that their identifiers have in BiGG, VMH, KEGG or MetaCyc, so a group may be only a fragment of its pathway.
The model names genes by KEGG entries, such as lyg:C1N55_02070. These are probably homologs, not this organism's own genes.

1. L-Gulono-1,4-lactone lactonohydrolase, EC 3.1.1.17, 3.1.1.25
   L-Gulonolactone + H2O <=> Gulonate + H+  (cytosol)
   Genes: lyg:C1N55_02070

2. D-Glucuronolactone:NAD+ oxidoreductase, EC 1.2.1.3
   Glucurone + 2 H2O + NAD <=> D-Glucarate + NADH + 3 H+  (cytosol)
   Genes: sau:SA0162 or sah:SaurJH1_2010 or sau:SA1924

3. rxn07486, EC 2.7.1.69
   L-Ascorbate + Protein N-pros-phosphohistidine <=> L-Ascorbate 6-phosphate + Protein histidine  (cytosol)
   Genes: sau:SA0318 or crn:CAR_c15250 or sau:SA0320 or pih:UB51_09680 or sau:SA0319 or bcir:C2I06_15950 or vpn:A21D_03954

4. L-ascorbate 6-phosphate lactonase, EC 3.1.1.-
   H2O + L-Ascorbate 6-phosphate <=> 3-keto-L-gulonate-6-phosphate  (cytosol)
   Genes: mag:amb2285

Genes: lyg:C1N55_02070, sau:SA0162, sah:SaurJH1_2010, sau:SA1924, sau:SA0318, crn:CAR_c15250, sau:SA0320, pih:UB51_09680, sau:SA0319, bcir:C2I06_15950, vpn:A21D_03954, mag:amb2285

Subsystem: Ascorbate and aldarate metabolism